gondoate biosynthesis (anaerobic) in an organism or community that the file does not name
Subsystem of HS (PaulineGHG/aucomana), a genome-scale metabolic model of an organism or community that the file does not name. It holds 4 reactions and 6 genes.

- an oleoyl-[acp] + a malonyl-[acp] + H+ => an (11Z)-3-oxo-icos-11-enoyl-[acp] + a soluble [acyl-carrier protein] + CO2 in the cytosol. RXN-16629, encoded by (EcHS_A1217) or (EcHS_A1213) or (EcHS_A2474).
- NADPH + H+ + an (11Z)-3-oxo-icos-11-enoyl-[acp] => a (3R,11Z)-3-hydroxy-icos-11-enoyl-[acp] + NADP+ in the cytosol. RXN-16630, encoded by EcHS_A1215.
- a (3R,11Z)-3-hydroxy-icos-11-enoyl-[acp] => a (2E,11Z)-icosa-2,11-dienoyl-[acp] + H2O in the cytosol. RXN-16631, encoded by EcHS_A1063.
- a (2E,11Z)-icosa-2,11-dienoyl-[acp] + NADH + H+ => a gondoyl-[acp] + NAD+ in the cytosol. RXN-16632, encoded by EcHS_A1401.

Genes: EcHS_A1217, EcHS_A1213, EcHS_A2474, EcHS_A1215, EcHS_A1063, EcHS_A1401